Lipids in an organism or community that the file does not name
Subsystem of B2M06 (sirno/niche_expansion_data), a genome-scale metabolic model of an organism or community that the file does not name. It holds 7 reactions and 10 genes.
The model file names no subsystems; reactions are grouped by the subsystem or pathway that their identifiers have in BiGG, VMH, KEGG or MetaCyc, so a group may be only a fragment of its pathway.

1. Acetyl CoA C acyltransferase  decanoyl CoA (ACACT5r_1), EC 2.3.1.16
   Acetyl-CoA + Decanoyl CoA <-> 3-Oxododecanoyl-CoA + Coenzyme A  (cytosol)
   Genes: SEED_fig_6666666_289159_peg_2856

2. Acetyl CoA C acyltransferase  dodecanoyl CoA (ACACT6r_1)
   Acetyl-CoA + Dodecanoyl CoA n C120CoA <-> 3-Oxotetradecanoyl-CoA + Coenzyme A  (cytosol)
   Genes: SEED_fig_6666666_289159_peg_2856

3. Acyl CoA dehydrogenase  2 methylbutnoyl CoA (ACOAD20), EC 1.3.99.2
   O2 + 2 2-Methylbutanoyl-CoA -> 2 H2O + 2 Trans-2-Methylbut-2-enoyl-CoA  (cytosol)
   Genes: SEED_fig_6666666_289159_peg_2855

4. Acyl CoA dehydrogenase  decanoyl CoA (ACOAD4_1), EC 1.1.1, 1.3.99.3
   Nicotinamide adenine dinucleotide + Decanoyl CoA <-> Trans-Dec-2-enoyl-CoA + H+ + Nicotinamide adenine dinucleotide - reduced  (cytosol)
   Genes: SEED_fig_6666666_289159_peg_1427

5. Acyl CoA dehydrogenase  dodecanoyl CoA (ACOAD5_1)
   Nicotinamide adenine dinucleotide + Dodecanoyl CoA n C120CoA <-> H+ + Nicotinamide adenine dinucleotide - reduced + Trans Dodec 2 enoyl CoA  (cytosol)
   Genes: SEED_fig_6666666_289159_peg_1427

6. 3 hydroxyacyl CoA dehydrogenase (HACOADr)
   Nicotinamide adenine dinucleotide + 3-Hydroxy-2-methylpropanoate -> H+ + Nicotinamide adenine dinucleotide - reduced + S Methylmalonate semialdehyde  (cytosol)
   Genes: SEED_fig_6666666_289159_peg_2857

7. B-ketoacyl synthetase (n-C14:0) (KAS2), EC 2.3.1.41
   Acetyl-CoA + 17 H+ + 6 Malonyl-CoA + 12 Nicotinamide adenine dinucleotide phosphate - reduced -> 6 CO2 + 7 Coenzyme A + 5 H2O + 12 Nicotinamide adenine dinucleotide phosphate + Tetradecanoate (n-C14:0)  (cytosol)
   Genes: (SEED_fig_6666666_289159_peg_1397 and SEED_fig_6666666_289159_peg_2585) or (SEED_fig_6666666_289159_peg_120 and SEED_fig_6666666_289159_peg_1758 and SEED_fig_6666666_289159_peg_2585 and SEED_fig_6666666_289159_peg_3132) or (SEED_fig_6666666_289159_peg_1397 and SEED_fig_6666666_289159_peg_1758 and SEED_fig_6666666_289159_peg_2585 and SEED_fig_6666666_289159_peg_2966 and SEED_fig_6666666_289159_peg_3132)